# Cardiolipin Biosynthesis CL(16:0/16:0/a-17:0/i-19:0) (SMP0664013)

Organism: Rattus norvegicus
Category: Metabolite Pathway / Metabolic
Propagated by homology from SMP0223498

## Summary
Cardiolipin (CL) is an important component of the inner mitochondrial membrane where it constitutes about 20% of the total lipid composition. It is essential for the optimal function of numerous enzymes that are involved in mitochondrial energy metabolism (Wikipedia). Cardiolipin biosynthesis occurs mainly in the mitochondria, but there also exists an alternative synthesis route for CDP-diacylglycerol that takes place in the endoplasmic reticulum. This second route may supplement this pathway. All membrane-localized enzymes are coloured dark green in the image. First, dihydroxyacetone phosphate (or glycerone phosphate) from glycolysis is used by the cytosolic enzyme glycerol-3-phosphate dehydrogenase [NAD(+)] to synthesize sn-glycerol 3-phosphate. Second, the mitochondrial outer membrane enzyme glycerol-3-phosphate acyltransferase esterifies an acyl-group to the sn-1 position of sn-glycerol 3-phosphate to form 1-acyl-sn-glycerol 3-phosphate (lysophosphatidic acid or LPA). Third, the enzyme 1-acyl-sn-glycerol-3-phosphate acyltransferase converts LPA into phosphatidic acid (PA or 1,2-diacyl-sn-glycerol 3-phosphate) by esterifying an acyl-group to the sn-2 position of the glycerol backbone. PA is then transferred to the inner mitochondrial membrane to continue cardiolipin synthesis. Fourth, magnesium-dependent phosphatidate cytidylyltransferase catalyzes the conversion of PA into CDP-diacylglycerol. Fifth, CDP-diacylglycerol--glycerol-3-phosphate 3-phosphatidyltransferase synthesizes phosphatidylglycerophosphate (PGP). Sixth, phosphatidylglycerophosphatase and protein-tyrosine phosphatase dephosphorylates PGP to form phosphatidylglycerol (PG). Last, cardiolipin synthase catalyzes the synthesis of cardiolipin by transferring a phosphatidyl group from a second CDP-diacylglycerol to PG. It requires a divalent metal cation cofactor.

## References
PMID 15057822, PMID 22673903, PMID 15489334, PMID 15632090